Pathway: Biosynthesis of cofactors - Campylobacter iguaniorum
KEGG pathway caj01240
Organism: Campylobacter iguaniorum (Prokaryotes > Bacteria > Campylobacterota > Campylobacter)
Projected from a reference pathway through KEGG orthologs, so not all of it need apply to this organism.
Class: Pathway map

## Heme biosynthesis, plants and bacteria, glutamate => heme (module M00121, complete in this genome)
1. L-Glutamate => L-Glutamyl-tRNA(Glu). tRNA(Glu) + L-Glutamate + ATP <=> L-Glutamyl-tRNA(Glu) + Diphosphate + AMP (R05578, EC 6.1.1.17, 6.1.1.24). Catalysed by glutamyl-tRNA synthetase: gltX2 (CIG1485E_1510); nondiscriminating glutamyl-tRNA synthetase: gltX1 (CIG1485E_0514).
2. L-Glutamyl-tRNA(Glu) => (S)-4-Amino-5-oxopentanoate. L-Glutamyl-tRNA(Glu) + NADPH + H+ <=> (S)-4-Amino-5-oxopentanoate + tRNA(Glu) + NADP+ (R04109, EC 1.2.1.70). Catalysed by glutamyl-tRNA reductase: hemA (CIG1485E_0951).
3. (S)-4-Amino-5-oxopentanoate => 5-Aminolevulinate. 5-Aminolevulinate <=> (S)-4-Amino-5-oxopentanoate (R02272, EC 5.4.3.8). Catalysed by glutamate-1-semialdehyde 2,1-aminomutase: hemL (CIG1485E_1217).
4. 5-Aminolevulinate => Porphobilinogen. 2 5-Aminolevulinate <=> Porphobilinogen + 2 H2O (R00036, EC 4.2.1.24). Catalysed by porphobilinogen synthase: hemB (CIG1485E_1527).
5. Porphobilinogen => Hydroxymethylbilane. 4 Porphobilinogen + H2O <=> Hydroxymethylbilane + 4 Ammonia (R00084, EC 2.5.1.61). Catalysed by hydroxymethylbilane synthase: hemC (CIG1485E_0948).
6. Hydroxymethylbilane => Uroporphyrinogen III. Hydroxymethylbilane <=> Uroporphyrinogen III + H2O (R03165, EC 4.2.1.75). Catalysed by uroporphyrinogen-III synthase: hemD (CIG1485E_1288).
7. Uroporphyrinogen III => Coproporphyrinogen III. Uroporphyrinogen III <=> Coproporphyrinogen III + 4 CO2 (R03197, EC 4.1.1.37). Catalysed by uroporphyrinogen decarboxylase: hemE (CIG1485E_0411).
8. Coproporphyrinogen III => Protoporphyrinogen IX. Coproporphyrinogen III + 2 S-Adenosyl-L-methionine <=> Protoporphyrinogen IX + 2 CO2 + 2 L-Methionine + 2 5'-Deoxyadenosine (R06895, EC 1.3.98.3). Catalysed by oxygen-independent coproporphyrinogen III oxidase: hemN2 (CIG1485E_1524).
9. Protoporphyrinogen IX => Protoporphyrin. Protoporphyrinogen IX + 3 Acceptor <=> Protoporphyrin + 3 Reduced acceptor (R12605, EC 1.3.99.-). Catalysed by protoporphyrinogen IX oxidase: CIG1485E_1600.
10. Protoporphyrin => Heme. Protoporphyrin + Fe2+ <=> Heme + 2 H+ (R00310, EC 4.98.1.1). Catalysed by protoporphyrin/coproporphyrin ferrochelatase: hemH (CIG1485E_0754).

## Pimeloyl-ACP biosynthesis, BioC-BioH pathway, malonyl-ACP => pimeloyl-ACP (module M00572, complete in this genome)
1. Malonyl-[acyl-carrier protein] => Malonyl-[acp] methyl ester. S-Adenosyl-L-methionine + Malonyl-[acyl-carrier protein] <=> S-Adenosyl-L-homocysteine + Malonyl-[acp] methyl ester (R09543, EC 2.1.1.197). Catalysed by malonyl-CoA O-methyltransferase: bioC (CIG1485E_0494).
2. Malonyl-[acp] methyl ester => 3-Ketoglutaryl-[acp] methyl ester. Malonyl-[acp] methyl ester + Malonyl-[acyl-carrier protein] <=> 3-Ketoglutaryl-[acp] methyl ester + CO2 + Acyl-carrier protein (R10115, EC 2.3.1.179, 2.3.1.41). Catalysed by 3-oxoacyl-[acyl-carrier-protein] synthase I: CIG1485E_1674; 3-oxoacyl-[acyl-carrier-protein] synthase II: fabF (CIG1485E_1374), CIG1485E_1671.
3. 3-Ketoglutaryl-[acp] methyl ester => 3-Hydroxyglutaryl-[acp] methyl ester. 3-Ketoglutaryl-[acp] methyl ester + NADPH + H+ <=> 3-Hydroxyglutaryl-[acp] methyl ester + NADP+ (R10116, EC 1.1.1.100). Catalysed by 3-oxoacyl-[acyl-carrier protein] reductase: CIG1485E_0034, fabG (CIG1485E_1372), CIG1485E_1672.
4. 3-Hydroxyglutaryl-[acp] methyl ester => Enoylglutaryl-[acp] methyl ester. 3-Hydroxyglutaryl-[acp] methyl ester <=> Enoylglutaryl-[acp] methyl ester + H2O (R10117, EC 4.2.1.59). Catalysed by 3-hydroxyacyl-[acyl-carrier-protein] dehydratase: fabZ (CIG1485E_0325).
5. Enoylglutaryl-[acp] methyl ester => Glutaryl-[acp] methyl ester. Enoylglutaryl-[acp] methyl ester + NADPH + H+ <=> Glutaryl-[acp] methyl ester + NADP+ (R10118, EC 1.3.1.10). Catalysed by enoyl-[acyl-carrier protein] reductase I: fabI (CIG1485E_1423).
6. Glutaryl-[acp] methyl ester => 3-Ketopimeloyl-[acp] methyl ester. Glutaryl-[acp] methyl ester + Malonyl-[acyl-carrier protein] <=> 3-Ketopimeloyl-[acp] methyl ester + CO2 + Acyl-carrier protein (R10119, EC 2.3.1.179, 2.3.1.41). Catalysed by 3-oxoacyl-[acyl-carrier-protein] synthase I: CIG1485E_1674; 3-oxoacyl-[acyl-carrier-protein] synthase II: fabF, CIG1485E_1671.
7. 3-Ketopimeloyl-[acp] methyl ester => 3-Hydroxypimeloyl-[acp] methyl ester. 3-Ketopimeloyl-[acp] methyl ester + NADPH + H+ <=> 3-Hydroxypimeloyl-[acp] methyl ester + NADP+ (R10120, EC 1.1.1.100). Catalysed by 3-oxoacyl-[acyl-carrier protein] reductase: CIG1485E_0034, fabG, CIG1485E_1672.
8. 3-Hydroxypimeloyl-[acp] methyl ester => Enoylpimeloyl-[acp] methyl ester. 3-Hydroxypimeloyl-[acp] methyl ester <=> Enoylpimeloyl-[acp] methyl ester + H2O (R10121, EC 4.2.1.59). Catalysed by 3-hydroxyacyl-[acyl-carrier-protein] dehydratase: fabZ.
9. Enoylpimeloyl-[acp] methyl ester => Pimeloyl-[acyl-carrier protein] methyl ester. Enoylpimeloyl-[acp] methyl ester + NADPH + H+ <=> Pimeloyl-[acyl-carrier protein] methyl ester + NADP+ (R10122, EC 1.3.1.10). Catalysed by enoyl-[acyl-carrier protein] reductase I: fabI.
10. Pimeloyl-[acyl-carrier protein] methyl ester => Pimeloyl-[acyl-carrier protein]. Pimeloyl-[acyl-carrier protein] methyl ester + H2O <=> Pimeloyl-[acyl-carrier protein] + Methanol (R09725, EC 3.1.1.85). Catalysed by pimeloyl-[acyl-carrier protein] methyl ester esterase: CIG1485E_0495.

## Pyrimidine ribonucleotide biosynthesis, UMP => UDP/UTP,CDP/CTP (module M00052, complete in this genome)
1. UMP <=> UDP. ATP + UMP <=> ADP + UDP (R00158, EC 2.7.4.22). Catalysed by uridylate kinase: pyrH (CIG1485E_1249).
2. UDP <=> UTP. ATP + UDP <=> ADP + UTP (R00156, EC 2.7.4.6). Catalysed by nucleoside-diphosphate kinase: ndk (CIG1485E_0248).
3. UTP => CTP. ATP + UTP + Ammonia <=> ADP + Orthophosphate + CTP (R00571, EC 6.3.4.2). Catalysed by CTP synthase: pyrG (CIG1485E_1640). Alternatively: ATP + UTP + L-Glutamine + H2O <=> ADP + Orthophosphate + CTP + L-Glutamate (R00573, EC 6.3.4.2). Catalysed by CTP synthase: pyrG.
4. CTP <=> CDP. ATP + CDP <=> ADP + CTP (R00570, EC 2.7.4.6). Catalysed by nucleoside-diphosphate kinase: ndk.

## Coenzyme A biosynthesis, pantothenate => CoA (module M00120, complete in this genome)
1. Pantothenate => D-4'-Phosphopantothenate. ATP + Pantothenate <=> ADP + D-4'-Phosphopantothenate (R03018, EC 2.7.1.33). Catalysed by type III pantothenate kinase: coaX (CIG1485E_1195).
2. D-4'-Phosphopantothenate => (R)-4'-Phosphopantothenoyl-L-cysteine. CTP + D-4'-Phosphopantothenate + L-Cysteine <=> CMP + Diphosphate + (R)-4'-Phosphopantothenoyl-L-cysteine (R04231, EC 6.3.2.5). Catalysed by phosphopantothenoylcysteine decarboxylase / phosphopantothenate---cysteine ligase: dfp (CIG1485E_0802).
3. (R)-4'-Phosphopantothenoyl-L-cysteine => Pantetheine 4'-phosphate. (R)-4'-Phosphopantothenoyl-L-cysteine <=> Pantetheine 4'-phosphate + CO2 (R03269, EC 4.1.1.36). Catalysed by phosphopantothenoylcysteine decarboxylase / phosphopantothenate---cysteine ligase: dfp.
4. Pantetheine 4'-phosphate => Dephospho-CoA. ATP + Pantetheine 4'-phosphate <=> Diphosphate + Dephospho-CoA (R03035, EC 2.7.7.3). Catalysed by pantetheine-phosphate adenylyltransferase: coaD (CIG1485E_0848).
5. Dephospho-CoA => CoA. ATP + Dephospho-CoA <=> ADP + CoA (R00130, EC 2.7.1.24). Catalysed by dephospho-CoA kinase: coaE (CIG1485E_1650).

## Biotin biosynthesis, pimeloyl-ACP/CoA => biotin (module M00123, complete in this genome)
1. Pimeloyl-[acyl-carrier protein] => 8-Amino-7-oxononanoate. Pimeloyl-[acyl-carrier protein] + L-Alanine <=> 8-Amino-7-oxononanoate + Acyl-carrier protein + CO2 (R10124, EC 2.3.1.47). Catalysed by 8-amino-7-oxononanoate synthase: bioF (CIG1485E_0496).
2. New starting compound: Pimeloyl-CoA => 8-Amino-7-oxononanoate. Pimeloyl-CoA + L-Alanine <=> 8-Amino-7-oxononanoate + CoA + CO2 (R03210, EC 2.3.1.47). Catalysed by 8-amino-7-oxononanoate synthase: bioF.
3. 8-Amino-7-oxononanoate => 7,8-Diaminononanoate. S-Adenosyl-L-methionine + 8-Amino-7-oxononanoate <=> S-Adenosyl-4-methylthio-2-oxobutanoate + 7,8-Diaminononanoate (R03231, EC 2.6.1.62). Catalysed by adenosylmethionine---8-amino-7-oxononanoate aminotransferase: bioA (CIG1485E_0655).
4. 7,8-Diaminononanoate => Dethiobiotin. ATP + 7,8-Diaminononanoate + CO2 <=> ADP + Orthophosphate + Dethiobiotin (R03182, EC 6.3.3.3). Catalysed by dethiobiotin synthetase: bioD (CIG1485E_0493).
5. Dethiobiotin => Biotin. Dethiobiotin + Sulfur donor + 2 S-Adenosyl-L-methionine + 2 e- + 2 H+ <=> Biotin + 2 L-Methionine + 2 5'-Deoxyadenosine (R01078, EC 2.8.1.6). Catalysed by biotin synthase: bioB (CIG1485E_0190).

## Molybdenum cofactor biosynthesis, GTP => molybdenum cofactor (module M00880, complete in this genome)
1. GTP => (8S)-3',8-Cyclo-7,8-dihydroguanosine 5'-triphosphate. GTP + S-Adenosyl-L-methionine + Reduced acceptor <=> (8S)-3',8-Cyclo-7,8-dihydroguanosine 5'-triphosphate + 5'-Deoxyadenosine + L-Methionine + Acceptor (R09394, EC 4.1.99.22). Catalysed by GTP 3',8-cyclase: moaA (CIG1485E_0233).
2. (8S)-3',8-Cyclo-7,8-dihydroguanosine 5'-triphosphate => Precursor Z. (8S)-3',8-Cyclo-7,8-dihydroguanosine 5'-triphosphate + H2O <=> Precursor Z + Diphosphate (R11372, EC 4.6.1.17). Catalysed by cyclic pyranopterin monophosphate synthase: moaC (CIG1485E_0155).
3. Precursor Z => Molybdopterin. Precursor Z + 2 Thiocarboxy-[sulfur-carrier protein] <=> Molybdopterin + 2 Sulfur-carrier protein (R09395, EC 2.8.1.12). Catalysed by molybdopterin synthase catalytic subunit: moaE (CIG1485E_0204).
4. Molybdopterin => Adenylated molybdopterin. ATP + Molybdopterin <=> Diphosphate + Adenylated molybdopterin (R09726, EC 2.7.7.75). Catalysed by molybdopterin adenylyltransferase: mogA (CIG1485E_0841).
5. Adenylated molybdopterin => Molybdoenzyme molybdenum cofactor. Adenylated molybdopterin + Molybdate <=> Molybdoenzyme molybdenum cofactor + AMP + H2O (R09735, EC 2.10.1.1). Catalysed by molybdopterin molybdotransferase: moeA2 (CIG1485E_0202), moeA1 (CIG1485E_0851).

## Menaquinone biosynthesis, modified futalosine pathway (module M00931, complete in this genome)
1. Chorismate => 3-[(1-Carboxyvinyl)oxy]benzoate. Chorismate <=> 3-[(1-Carboxyvinyl)oxy]benzoate + H2O (R10666, EC 4.2.1.151). Catalysed by chorismate dehydratase: mqnA2 (CIG1485E_1507).
2. 3-[(1-Carboxyvinyl)oxy]benzoate => 6-Amino-6-deoxyfutalosine. S-Adenosyl-L-methionine + 3-[(1-Carboxyvinyl)oxy]benzoate + H2O <=> 6-Amino-6-deoxyfutalosine + L-Methionine + HCO3- (R10667, EC 2.5.1.120). Catalysed by aminodeoxyfutalosine synthase: CIG1485E_0636.
3. 6-Amino-6-deoxyfutalosine => Dehypoxanthine futalosine. 6-Amino-6-deoxyfutalosine + H2O <=> Dehypoxanthine futalosine + Adenine (R10668, EC 3.2.2.30). Catalysed by adenosylhomocysteine/aminodeoxyfutalosine nucleosidase: pfs (CIG1485E_1465).
4. Dehypoxanthine futalosine => Cyclic dehypoxanthine futalosine. Dehypoxanthine futalosine + S-Adenosyl-L-methionine <=> Cyclic dehypoxanthine futalosine + 5'-Deoxyadenosine + L-Methionine (R08588, EC 1.21.98.1). Catalysed by cyclic dehypoxanthinyl futalosine synthase: mqnC (CIG1485E_1073).
5. Cyclic dehypoxanthine futalosine => 1,4-Dihydroxy-6-naphthoate. Cyclic dehypoxanthine futalosine <=> 1,4-Dihydroxy-6-naphthoate + Glycerone (R08589, EC 4.1.99.29). Catalysed by 5,8-dihydroxy-2-naphthoate synthase: mqnD (CIG1485E_0214).

## Adenine ribonucleotide biosynthesis, IMP => ADP,ATP (module M00049, complete in this genome)
1. IMP => N6-(1,2-Dicarboxyethyl)-AMP. GTP + IMP + L-Aspartate <=> GDP + Orthophosphate + N6-(1,2-Dicarboxyethyl)-AMP (R01135, EC 6.3.4.4). Catalysed by adenylosuccinate synthase: purA (CIG1485E_0429).
2. N6-(1,2-Dicarboxyethyl)-AMP => AMP. N6-(1,2-Dicarboxyethyl)-AMP <=> Fumarate + AMP (R01083, EC 4.3.2.2). Catalysed by adenylosuccinate lyase: purB (CIG1485E_1713).
3. AMP => ADP. ATP + AMP <=> 2 ADP (R00127, EC 2.7.4.3). Catalysed by adenylate kinase: adk (CIG1485E_1240).
4. ADP => ATP. ATP + NDP <=> ADP + Nucleoside triphosphate (R00331, EC 2.7.4.6). Catalysed by nucleoside-diphosphate kinase: ndk.

## Riboflavin biosynthesis, plants and bacteria, GTP => riboflavin/FMN/FAD (module M00125, partly present)
1. GTP => 2,5-Diamino-6-(5-phospho-D-ribosylamino)pyrimidin-4(3H)-one. GTP + 4 H2O <=> Formate + 2,5-Diamino-6-(5-phospho-D-ribosylamino)pyrimidin-4(3H)-one + 2 Orthophosphate (R00425, EC 3.5.4.25). Catalysed by GTP cyclohydrolase II: ribA (CIG1485E_1528); 3,4-dihydroxy 2-butanone 4-phosphate synthase / GTP cyclohydrolase II: ribAB (CIG1485E_0905).
2. 2,5-Diamino-6-(5-phospho-D-ribosylamino)pyrimidin-4(3H)-one => 5-Amino-6-(5'-phosphoribosylamino)uracil. 2,5-Diamino-6-(5-phospho-D-ribosylamino)pyrimidin-4(3H)-one + H2O <=> 5-Amino-6-(5'-phosphoribosylamino)uracil + Ammonia (R03459, EC 3.5.4.26). Catalysed by diaminohydroxyphosphoribosylaminopyrimidine deaminase / 5-amino-6-(5-phosphoribosylamino)uracil reductase: ribD (CIG1485E_0380).
3. 5-Amino-6-(5'-phosphoribosylamino)uracil => 5-Amino-6-(5'-phospho-D-ribitylamino)uracil. 5-Amino-6-(5'-phospho-D-ribitylamino)uracil + NADP+ <=> 5-Amino-6-(5'-phosphoribosylamino)uracil + NADPH + H+ (R03458, EC 1.1.1.193). Catalysed by diaminohydroxyphosphoribosylaminopyrimidine deaminase / 5-amino-6-(5-phosphoribosylamino)uracil reductase: ribD.
4. 5-Amino-6-(5'-phospho-D-ribitylamino)uracil => 5-Amino-6-(1-D-ribitylamino)uracil. Reaction R07280. No gene is listed for this step.
5. New starting compound: D-Ribulose 5-phosphate => L-3,4-Dihydroxybutan-2-one 4-phosphate. D-Ribulose 5-phosphate <=> L-3,4-Dihydroxybutan-2-one 4-phosphate + Formate (R07281, EC 4.1.99.12). Catalysed by 3,4-dihydroxy 2-butanone 4-phosphate synthase / GTP cyclohydrolase II: ribAB.
6. 5-Amino-6-(1-D-ribitylamino)uracil + L-3,4-Dihydroxybutan-2-one 4-phosphate => 6,7-Dimethyl-8-(D-ribityl)lumazine. 5-Amino-6-(1-D-ribitylamino)uracil + L-3,4-Dihydroxybutan-2-one 4-phosphate <=> 6,7-Dimethyl-8-(D-ribityl)lumazine + 2 H2O + Orthophosphate (R04457, EC 2.5.1.78). Catalysed by 6,7-dimethyl-8-ribityllumazine synthase: ribH (CIG1485E_1345).
7. 6,7-Dimethyl-8-(D-ribityl)lumazine => Riboflavin. 2 6,7-Dimethyl-8-(D-ribityl)lumazine <=> Riboflavin + 5-Amino-6-(1-D-ribitylamino)uracil (R00066, EC 2.5.1.9). Catalysed by riboflavin synthase: ribE (CIG1485E_1445).
8. Riboflavin => FMN. ATP + Riboflavin <=> ADP + FMN (R00549, EC 2.7.1.26). Catalysed by riboflavin kinase / FMN adenylyltransferase: ribF (CIG1485E_1155).
9. FMN => FAD. ATP + FMN <=> Diphosphate + FAD (R00161, EC 2.7.7.2). Catalysed by riboflavin kinase / FMN adenylyltransferase: ribF.

## Thiamine biosynthesis, prokaryotes, AIR (+ DXP/tyrosine) => TMP/TPP (module M00127, partly present)
1. Sulfur-carrier protein => Adenylyl-[sulfur-carrier protein]. Sulfur-carrier protein + ATP <=> Adenylyl-[sulfur-carrier protein] + Diphosphate (R07459, EC 2.7.7.73). Catalysed by sulfur carrier protein ThiS adenylyltransferase: thiF (CIG1485E_0484).
2. Adenylyl-[sulfur-carrier protein] => Thiocarboxy-[sulfur-carrier protein]. Reaction R07461. No gene is listed for this step.
3. New starting compound: L-Tyrosine => Iminoglycine. L-Tyrosine + S-Adenosyl-L-methionine + Reduced acceptor <=> Iminoglycine + 4-Cresol + 5'-Deoxyadenosine + L-Methionine + Acceptor (R10246, EC 4.1.99.19). Catalysed by 2-iminoacetate synthase: thiH (CIG1485E_0486).
4. 1-Deoxy-D-xylulose 5-phosphate + Iminoglycine + Thiocarboxy-[sulfur-carrier protein] => 2-[(2R,5Z)-2-Carboxy-4-methylthiazol-5(2H)-ylidene]ethyl phosphate. 1-Deoxy-D-xylulose 5-phosphate + Iminoglycine + Thiocarboxy-[sulfur-carrier protein] <=> 2-[(2R,5Z)-2-Carboxy-4-methylthiazol-5(2H)-ylidene]ethyl phosphate + Sulfur-carrier protein + 2 H2O (R10247, EC 2.8.1.10). Catalysed by thiazole synthase: thiG (CIG1485E_0485).
5. 2-[(2R,5Z)-2-Carboxy-4-methylthiazol-5(2H)-ylidene]ethyl phosphate => 2-(2-Carboxy-4-methylthiazol-5-yl)ethyl phosphate. Reaction R09977. No gene is listed for this step.
6. New starting compound: Aminoimidazole ribotide => 4-Amino-2-methyl-5-(phosphooxymethyl)pyrimidine. Aminoimidazole ribotide + S-Adenosyl-L-methionine <=> 4-Amino-2-methyl-5-(phosphooxymethyl)pyrimidine + 5'-Deoxyadenosine + L-Methionine + Formate + CO (R03472, EC 4.1.99.17). Catalysed by phosphomethylpyrimidine synthase: thiC (CIG1485E_0469).
7. 4-Amino-2-methyl-5-(phosphooxymethyl)pyrimidine => 4-Amino-5-hydroxymethyl-2-methylpyrimidine diphosphate. ATP + 4-Amino-2-methyl-5-(phosphooxymethyl)pyrimidine <=> ADP + 4-Amino-5-hydroxymethyl-2-methylpyrimidine diphosphate (R04509, EC 2.7.4.7). Catalysed by hydroxymethylpyrimidine/phosphomethylpyrimidine kinase: thiD (CIG1485E_1022).
8. 4-Amino-5-hydroxymethyl-2-methylpyrimidine diphosphate + 2-(2-Carboxy-4-methylthiazol-5-yl)ethyl phosphate => Thiamin monophosphate. 4-Amino-5-hydroxymethyl-2-methylpyrimidine diphosphate + 2-(2-Carboxy-4-methylthiazol-5-yl)ethyl phosphate <=> Thiamin monophosphate + Diphosphate + CO2 (R10712, EC 2.5.1.3). Catalysed by thiamine-phosphate pyrophosphorylase: CIG1485E_1100, thiE (CIG1485E_1264).
9. Thiamin monophosphate => Thiamin diphosphate. ATP + Thiamin monophosphate <=> ADP + Thiamin diphosphate (R00617, EC 2.7.4.16). Catalysed by thiamine-monophosphate kinase: thiL (CIG1485E_0498).

## De novo pyrimidine biosynthesis, glutamine (+ PRPP) => UMP (module M00051, partly present)
1. L-Glutamine => Carbamoyl phosphate. 2 ATP + L-Glutamine + HCO3- + H2O <=> 2 ADP + Orthophosphate + L-Glutamate + Carbamoyl phosphate (R00575, EC 6.3.5.5). Catalysed by carbamoyl-phosphate synthase large subunit: carB (CIG1485E_0330); carbamoyl-phosphate synthase small subunit: carA (CIG1485E_0433).
2. Carbamoyl phosphate => N-Carbamoyl-L-aspartate. Carbamoyl phosphate + L-Aspartate <=> Orthophosphate + N-Carbamoyl-L-aspartate (R01397, EC 2.1.3.2). Catalysed by aspartate carbamoyltransferase catalytic subunit: pyrB (CIG1485E_0391).
3. N-Carbamoyl-L-aspartate => (S)-Dihydroorotate. (S)-Dihydroorotate + H2O <=> N-Carbamoyl-L-aspartate (R01993, EC 3.5.2.3). Catalysed by dihydroorotase: pyrC2 (CIG1485E_0390).
4. (S)-Dihydroorotate => Orotate. (S)-Dihydroorotate + Quinone <=> Orotate + Hydroquinone (R01868, EC 1.3.5.2). Catalysed by dihydroorotate dehydrogenase: pyrD (CIG1485E_1087).
5. Orotate + 5-Phospho-alpha-D-ribose 1-diphosphate => Orotidine 5'-phosphate. Orotidine 5'-phosphate + Diphosphate <=> Orotate + 5-Phospho-alpha-D-ribose 1-diphosphate (R01870, EC 2.4.2.10). Catalysed by orotate phosphoribosyltransferase: pyrE (CIG1485E_1657).
6. Orotidine 5'-phosphate => UMP. Orotidine 5'-phosphate <=> UMP + CO2 (R00965, EC 4.1.1.23). Catalysed by orotidine-5'-phosphate decarboxylase: pyrF (CIG1485E_1343).

## Pantothenate biosynthesis, valine/L-aspartate => pantothenate (module M00119, partly present)
1. L-Valine <=> 3-Methyl-2-oxobutanoic acid. L-Valine + 2-Oxoglutarate <=> 3-Methyl-2-oxobutanoic acid + L-Glutamate (R01214, EC 2.6.1.42). Catalysed by branched-chain amino acid aminotransferase: ilvE (CIG1485E_0316).
2. 3-Methyl-2-oxobutanoic acid => 2-Dehydropantoate. 5,10-Methylenetetrahydrofolate + 3-Methyl-2-oxobutanoic acid + H2O <=> Tetrahydrofolate + 2-Dehydropantoate (R01226, EC 2.1.2.11). Catalysed by 3-methyl-2-oxobutanoate hydroxymethyltransferase: panB (CIG1485E_0564).
3. 2-Dehydropantoate => (R)-Pantoate. Reaction R02472. No gene is listed for this step.
4. New starting compound: L-Aspartate => beta-Alanine. L-Aspartate <=> beta-Alanine + CO2 (R00489, EC 4.1.1.11). Catalysed by aspartate 1-decarboxylase: panD (CIG1485E_0111).
5. (R)-Pantoate + beta-Alanine => Pantothenate. ATP + (R)-Pantoate + beta-Alanine <=> AMP + Diphosphate + Pantothenate (R02473, EC 6.3.2.1). Catalysed by pantoate--beta-alanine ligase: panC (CIG1485E_1379).

## Pyridoxal phosphate biosynthesis, erythrose-4P => pyridoxal-P (module M00124, partly present)
1. D-Erythrose 4-phosphate <=> 4-Phospho-D-erythronate. Reaction R01825. No gene is listed for this step.
2. 4-Phospho-D-erythronate <=> 2-Oxo-3-hydroxy-4-phosphobutanoate. Reaction R04210. No gene is listed for this step.
3. 2-Oxo-3-hydroxy-4-phosphobutanoate <=> O-Phospho-4-hydroxy-L-threonine. O-Phospho-4-hydroxy-L-threonine + 2-Oxoglutarate <=> 2-Oxo-3-hydroxy-4-phosphobutanoate + L-Glutamate (R05085, EC 2.6.1.52). Catalysed by phosphoserine aminotransferase: serC (CIG1485E_0267).
4. O-Phospho-4-hydroxy-L-threonine => 2-Amino-3-oxo-4-phosphonooxybutyrate. O-Phospho-4-hydroxy-L-threonine + NAD+ <=> 2-Amino-3-oxo-4-phosphonooxybutyrate + NADH + H+ (R05681, EC 1.1.1.262). Catalysed by 4-hydroxythreonine-4-phosphate dehydrogenase: pdxA (CIG1485E_0958).
5. 2-Amino-3-oxo-4-phosphonooxybutyrate => 3-Amino-2-oxopropyl phosphate. 2-Amino-3-oxo-4-phosphonooxybutyrate <=> 3-Amino-2-oxopropyl phosphate + CO2 (R07406, EC 1.1.1.262). Catalysed by 4-hydroxythreonine-4-phosphate dehydrogenase: pdxA.
6. 3-Amino-2-oxopropyl phosphate => Pyridoxine phosphate. 3-Amino-2-oxopropyl phosphate + 1-Deoxy-D-xylulose 5-phosphate <=> Pyridoxine phosphate + Orthophosphate + 2 H2O (R05838, EC 2.6.99.2). Catalysed by pyridoxine 5-phosphate synthase: pdxJ (CIG1485E_0959).
7. Pyridoxine phosphate => Pyridoxal phosphate. Reaction R00278. No gene is listed for this step.

## C1-unit interconversion, prokaryotes (module M00140, partly present)
1. Tetrahydrofolate => 5,10-Methylenetetrahydrofolate. 5,10-Methylenetetrahydrofolate + Glycine + H2O <=> Tetrahydrofolate + L-Serine (R00945, EC 2.1.2.1). Catalysed by glycine hydroxymethyltransferase: glyA (CIG1485E_1186).
2. 5,10-Methylenetetrahydrofolate <=> 5,10-Methenyltetrahydrofolate. 5,10-Methylenetetrahydrofolate + NADP+ <=> 5,10-Methenyltetrahydrofolate + NADPH (R01220, EC 1.5.1.5). Catalysed by methylenetetrahydrofolate dehydrogenase (NADP+) / methenyltetrahydrofolate cyclohydrolase: folD (CIG1485E_1215).
3. 5,10-Methenyltetrahydrofolate <=> 10-Formyltetrahydrofolate. 5,10-Methenyltetrahydrofolate + H2O <=> 10-Formyltetrahydrofolate + H+ (R01655, EC 3.5.4.9). Catalysed by methylenetetrahydrofolate dehydrogenase (NADP+) / methenyltetrahydrofolate cyclohydrolase: folD.
4. 10-Formyltetrahydrofolate => Tetrahydrofolate. Reaction R00943. No gene is listed for this step.

## NAD biosynthesis, aspartate => quinolinate => NAD (module M00115, partly present)
1. L-Aspartate => Iminoaspartate. Reaction R00481 or R07410 or R07407. No gene is listed for this step.
2. Iminoaspartate => Quinolinate. Quinolinate + 2 H2O + Orthophosphate <=> Iminoaspartate + Glycerone phosphate (R04292, EC 2.5.1.72). Catalysed by quinolinate synthase: nadA (CIG1485E_1054).
3. Quinolinate => Nicotinate D-ribonucleotide. Reaction R03348. No gene is listed for this step.
4. Nicotinate D-ribonucleotide => Deamino-NAD+. ATP + Nicotinate D-ribonucleotide <=> Diphosphate + Deamino-NAD+ (R03005, EC 2.7.7.18). Catalysed by nicotinate-nucleotide adenylyltransferase: nadD (CIG1485E_1427).
5. Deamino-NAD+ => NAD+. ATP + Deamino-NAD+ + Ammonia <=> AMP + Diphosphate + NAD+ (R00189, EC 6.3.1.5). Catalysed by NAD+ synthase: nadE (CIG1485E_1124).

## Further reactions
  Demethylmenaquinol => Menaquinol. Demethylmenaquinol + S-Adenosyl-L-methionine <=> Menaquinol + S-Adenosyl-L-homocysteine (R09736, EC 2.1.1.163). Catalysed by demethylmenaquinone methyltransferase / 2-methoxy-6-polyprenyl-1,4-benzoquinol methylase: ubiE (CIG1485E_0269).
  4-Hydroxybenzoate + all-trans-Polyprenyl diphosphate => 4-Hydroxy-3-polyprenylbenzoate. all-trans-Polyprenyl diphosphate + 4-Hydroxybenzoate <=> 4-Hydroxy-3-polyprenylbenzoate + Diphosphate (R05000, EC 2.5.1.39). Catalysed by 4-hydroxybenzoate polyprenyltransferase: ubiA (CIG1485E_0230).
  4-Hydroxy-3-polyprenylbenzoate => 2-Polyprenylphenol. 2-Polyprenylphenol + CO2 <=> 4-Hydroxy-3-polyprenylbenzoate (R04985, EC 4.1.1.98). Catalysed by 4-hydroxy-3-polyprenylbenzoate decarboxylase: menA (CIG1485E_0648); flavin prenyltransferase: ubiX (CIG1485E_1559).
  2-Methoxy-6-all-trans-polyprenyl-1,4-benzoquinol => 5-Methoxy-2-methyl-3-(all-trans-polyprenyl)benzene-1,4-diol. S-Adenosyl-L-methionine + 2-Methoxy-6-all-trans-polyprenyl-1,4-benzoquinol <=> S-Adenosyl-L-homocysteine + 5-Methoxy-2-methyl-3-(all-trans-polyprenyl)benzene-1,4-diol (R09737, EC 2.1.1.201). Catalysed by demethylmenaquinone methyltransferase / 2-methoxy-6-polyprenyl-1,4-benzoquinol methylase: ubiE.
  Coproporphyrin III => Fe-coproporphyrin III. Fe-coproporphyrin III + 2 H+ <=> Coproporphyrin III + Fe2+ (R11329, EC 4.99.1.9). Catalysed by protoporphyrin/coproporphyrin ferrochelatase: hemH.
  7,8-Dihydroneopterin => 6-(Hydroxymethyl)-7,8-dihydropterin. 7,8-Dihydroneopterin <=> Glycolaldehyde + 6-(Hydroxymethyl)-7,8-dihydropterin (R03504, EC 4.1.2.25). Catalysed by 7,8-dihydroneopterin aldolase/epimerase/oxygenase: folB (CIG1485E_0255).
  6-(Hydroxymethyl)-7,8-dihydropterin => Dihydropteroate. 6-(Hydroxymethyl)-7,8-dihydropterin + 4-Aminobenzoate <=> Dihydropteroate + H2O (R03066, EC 2.5.1.15). Catalysed by dihydropteroate synthase: folP (CIG1485E_1158).
  6-Hydroxymethyl-7,8-dihydropterin diphosphate => Dihydropteroate. 6-Hydroxymethyl-7,8-dihydropterin diphosphate + 4-Aminobenzoate <=> Diphosphate + Dihydropteroate (R03067, EC 2.5.1.15). Catalysed by dihydropteroate synthase: folP.
  Dihydropteroate => Dihydrofolate. ATP + Dihydropteroate + L-Glutamate <=> ADP + Orthophosphate + Dihydrofolate (R02237, EC 6.3.2.12, 6.3.2.17). Catalysed by dihydrofolate synthase / folylpolyglutamate synthase: folC (CIG1485E_0786).
  D-Glucose 1-phosphate => UDP-glucose. UTP + D-Glucose 1-phosphate <=> Diphosphate + UDP-glucose (R00289, EC 2.7.7.9). Catalysed by UTP--glucose-1-phosphate uridylyltransferase: galU (CIG1485E_0488).
  6-Amino-6-deoxyfutalosine => Futalosine. 6-Amino-6-deoxyfutalosine + H2O <=> Futalosine + Ammonia (R10695, EC 3.5.4.40). Catalysed by aminodeoxyfutalosine deaminase: CIG1485E_1454.
  8-Amino-7-(carboxyamino)nonanoate => Dethiobiotin. 8-Amino-7-(carboxyamino)nonanoate + ATP <=> Dethiobiotin + ADP + Orthophosphate (R12934, EC 6.3.3.3). Catalysed by dethiobiotin synthetase: bioD.
  Chorismate => 4-Amino-4-deoxychorismate. Chorismate + L-Glutamine <=> 4-Amino-4-deoxychorismate + L-Glutamate (R01716, EC 2.6.1.85). Catalysed by para-aminobenzoate synthetase component I: pabB (CIG1485E_1146).
  4-Amino-4-deoxychorismate => 4-Aminobenzoate. 4-Amino-4-deoxychorismate <=> 4-Aminobenzoate + Pyruvate (R05553, EC 4.1.3.38). Catalysed by 4-amino-4-deoxychorismate lyase: CIG1485E_1147.
  GTP => 7,8-Dihydroneopterin 3'-triphosphate. GTP + H2O <=> 7,8-Dihydroneopterin 3'-triphosphate + Formate (R00424, EC 3.5.4.16). Catalysed by GTP cyclohydrolase IA: folE (CIG1485E_1589); GTP cyclohydrolase I: CIG1485E_0738.
  7,8-Dihydroneopterin 3'-triphosphate => 6-Pyruvoyltetrahydropterin. 7,8-Dihydroneopterin 3'-triphosphate <=> 6-Pyruvoyltetrahydropterin + Triphosphate (R04286, EC 4.2.3.12). Catalysed by 6-pyruvoyltetrahydropterin/6-carboxytetrahydropterin synthase: queD (CIG1485E_0239).
  4-Methyl-5-(2-phosphooxyethyl)thiazole + 4-Amino-5-hydroxymethyl-2-methylpyrimidine diphosphate => Thiamin monophosphate. 4-Amino-5-hydroxymethyl-2-methylpyrimidine diphosphate + 4-Methyl-5-(2-phosphooxyethyl)thiazole <=> Diphosphate + Thiamin monophosphate (R03223, EC 2.5.1.3). Catalysed by thiamine-phosphate pyrophosphorylase: CIG1485E_1100, thiE.
  NAD+ => NADP+. ATP + NAD+ <=> ADP + NADP+ (R00104, EC 2.7.1.23). Catalysed by NAD+ kinase: ppnK (CIG1485E_1238).
  Tetrahydrofolate <=> THF-L-glutamate. ATP + Tetrahydrofolate + L-Glutamate <=> ADP + Orthophosphate + THF-L-glutamate (R00942, EC 6.3.2.17). Catalysed by dihydrofolate synthase / folylpolyglutamate synthase: folC.
  UDP-glucuronate <=> UDP-D-galacturonate (R01385, EC 5.1.3.6). Catalysed by UDP-glucuronate 4-epimerase: CIG1485E_1403.
  4-Amino-5-hydroxymethyl-2-methylpyrimidine => 4-Amino-2-methyl-5-(phosphooxymethyl)pyrimidine. ATP + 4-Amino-5-hydroxymethyl-2-methylpyrimidine <=> ADP + 4-Amino-2-methyl-5-(phosphooxymethyl)pyrimidine (R03471, EC 2.7.1.49). Catalysed by hydroxymethylpyrimidine/phosphomethylpyrimidine kinase: thiD.
  L-Methionine => S-Adenosyl-L-methionine. Orthophosphate + Diphosphate + S-Adenosyl-L-methionine <=> ATP + L-Methionine + H2O (R00177, EC 2.5.1.6). Catalysed by S-adenosylmethionine synthetase: metK (CIG1485E_0773).
  Nicotinate => Nicotinate D-ribonucleotide. Nicotinate D-ribonucleotide + Diphosphate + ADP + Orthophosphate <=> Nicotinate + 5-Phospho-alpha-D-ribose 1-diphosphate + ATP + H2O + H+ (R01724, EC 6.3.4.21). Catalysed by nicotinate phosphoribosyltransferase: pncBI (CIG1485E_0901).
  L-Cysteine => [Enzyme]-S-sulfanylcysteine. [Enzyme]-cysteine + L-Cysteine <=> [Enzyme]-S-sulfanylcysteine + L-Alanine (R07460, EC 2.8.1.7). Catalysed by cysteine desulfurase: iscS (CIG1485E_1591).
  THF-polyglutamate <=> THF-polyglutamate. ATP + THF-polyglutamate(n) + L-Glutamate <=> ADP + Orthophosphate + THF-polyglutamate(n+1) (R04241, EC 6.3.2.17). Catalysed by dihydrofolate synthase / folylpolyglutamate synthase: folC.

## Other genes on the map
  folK (CIG1485E_1457): 6-hydroxymethyl-7,8-dihydropterin pyrophosphokinase [K00950; EC 2.7.6.3]

## Modules complete in this genome
  Adenine ribonucleotide biosynthesis, IMP => ADP,ATP (M00049)
  Pyrimidine ribonucleotide biosynthesis, UMP => UDP/UTP,CDP/CTP (M00052)
  Coenzyme A biosynthesis, pantothenate => CoA (M00120)
  Heme biosynthesis, plants and bacteria, glutamate => heme (M00121)
  Biotin biosynthesis, pimeloyl-ACP/CoA => biotin (M00123)
  Pimeloyl-ACP biosynthesis, BioC-BioH pathway, malonyl-ACP => pimeloyl-ACP (M00572)
  Molybdenum cofactor biosynthesis, GTP => molybdenum cofactor (M00880)
  Menaquinone biosynthesis, modified futalosine pathway (M00931)
